Redox Metabolism in an organism or community that the file does not name
Subsystem of SRR9206189.asm1 (Gibbons-Lab/2021_microbiome_course_data), a genome-scale metabolic model of an organism or community that the file does not name. It holds 7 reactions and 7 genes.
The model file names no subsystems; reactions are grouped by the subsystem or pathway that their identifiers have in BiGG, VMH, KEGG or MetaCyc, so a group may be only a fragment of its pathway.

- Formaldehyde + H2O + Nicotinamide adenine dinucleotide => Formate + 2 H+ + Nicotinamide adenine dinucleotide - reduced in the cytosol. Aldehyde dehydrogenase  formaldehyde  NAD (EC 1.2.1.46), encoded by k141_103_4 or k141_98_82. Rhea 16425, 16426; KEGG R00604; MetaNetX MNXR95732.
- 2 H+ [cytosol] + Menaquinol 8 [cytosol] + 0.5 O2 [cytosol] => H2O [cytosol] + 2 H+ [extracellular space] + Menaquinone 8 [cytosol]. CYTBD2, encoded by k141_3_63. MetaNetX MNXR97032.
- 2 Mycothiol (reduced) + Nicotinamide adenine dinucleotide phosphate <=> H+ + Mycothiol (oxidized - dimer) + Nicotinamide adenine dinucleotide phosphate - reduced in the cytosol. MYCTR, encoded by k141_101_31. MetaNetX MNXR101792.
- Oxidized glutathione + 2 Mycothiol (reduced) => 2 Reduced glutathione + Mycothiol (oxidized - dimer) in the cytosol. MYCTR2, encoded by k141_101_31. MetaNetX MNXR101793.
- Ethanolamine + Reduced FMN + O2 => Acetaldehyde + FMN C17H19N4O9P + Nitrite + 6 H+ in the cytosol. Nitronate Monooxygenase, encoded by k141_101_44 or k141_106_5.
- Carboxymycobactin T (R=8 carbon, final carbon is carboxyl group) [cytosol] + Iron (Fe3+) [extracellular space] => Iron(III) chelated carboxymycobactin T (R=8 carbon, final carbon is carboxyl group) [cytosol]. CMCBTFL, encoded by k141_15_28. MetaNetX MNXR96798.
- Iron(III) chelated carboxymycobactin T (R=8 carbon, final carbon is carboxyl group) => Carboxymycobactin T (R=8 carbon, final carbon is carboxyl group) + Iron (Fe3+) + H+ in the cytosol. CMCBTFU, encoded by k141_15_28. MetaNetX MNXR96799.